# Metabolic pathways - Torulaspora delbrueckii (part 8 of 8)
KEGG pathway tdl01100
Organism: Torulaspora delbrueckii (Eukaryotes > Fungi > Ascomycetes > Saccharomycetes)
Projected from a reference pathway through KEGG orthologs, so not all of it need apply to this organism.

Further reactions:
  Pyridoxal <=> Pyridoxine. Pyridoxine + NADP+ <=> Pyridoxal + NADPH + H+ (R01708, EC 1.1.1.65). Catalysed by pyridoxine 4-dehydrogenase: TDEL0F03470 (TDEL_0F03470).
  Pyridoxal <=> Pyridoxamine. Pyridoxamine + H2O + Oxygen <=> Pyridoxal + Ammonia + Hydrogen peroxide (R01710, EC 1.4.3.5). Catalysed by pyridoxamine 5'-phosphate oxidase: TDEL0D02970, TDEL0D03880.
  Pyridoxal <=> Pyridoxine. Pyridoxine + Oxygen <=> Pyridoxal + Hydrogen peroxide (R01711, EC 1.4.3.5). Catalysed by pyridoxamine 5'-phosphate oxidase: TDEL0D02970, TDEL0D03880.
  (R)-S-Lactoylglutathione <=> (R)-Lactate. (R)-S-Lactoylglutathione + H2O <=> Glutathione + (R)-Lactate (R01736, EC 3.1.2.6). Catalysed by hydroxyacylglutathione hydrolase: TDEL0B02860 (TDEL_0B02860).
  O-Acetyl-L-homoserine <=> L-Homoserine. Acetyl-CoA + L-Homoserine <=> CoA + O-Acetyl-L-homoserine (R01776, EC 2.3.1.31). Catalysed by homoserine O-acetyltransferase/O-succinyltransferase: TDEL0C06340.
  D-Glucosamine <=> D-Glucosamine 6-phosphate. ATP + D-Glucosamine <=> ADP + D-Glucosamine 6-phosphate (R01961, EC 2.7.1.1). Catalysed by hexokinase: TDEL0C06700, TDEL0D06490.
  O-Acetyl-L-homoserine <=> L-Homocysteine. O-Acetyl-L-homoserine + Thiosulfate + Thioredoxin + H+ <=> L-Homocysteine + Sulfite + Thioredoxin disulfide + Acetate (R02026). Catalysed by cystathionine gamma-synthase: TDEL0D00610, TDEL0E05710.
  Imidazole-4-acetaldehyde <=> Imidazole-4-acetate. Imidazole-4-acetaldehyde + NAD+ + H2O <=> Imidazole-4-acetate + NADH + H+ (R04065, EC 1.2.1.3). Catalysed by aldehyde dehydrogenase (NAD+): TDEL0A02140, TDEL0B03240, TDEL0G02690, TDEL0H01830, TDEL0H04450.
  5alpha-Pregnane-3,20-dione <=> Progesterone. 5alpha-Pregnane-3,20-dione + NADP+ <=> Progesterone + NADPH + H+ (R02208, EC 1.3.1.22). Catalysed by 3-oxo-5-alpha-steroid 4-dehydrogenase 3 / polyprenol reductase: TDEL0H02090.
  (S)-Lactaldehyde <=> Methylglyoxal. (S)-Lactaldehyde + NADP+ <=> Methylglyoxal + NADPH + H+ (R02260, EC 1.1.1.283). Catalysed by NADPH-dependent methylglyoxal reductase: TDEL0A00160 (TDEL_0A00160), TDEL0C00230 (TDEL_0C00230), TDEL0C02800 (TDEL_0C02800), TDEL0D00270 (TDEL_0D00270).
  Arachidonate <=> Phosphatidylcholine. Phosphatidylcholine + H2O <=> 1-Acyl-sn-glycero-3-phosphocholine + Arachidonate (R01317, EC 3.1.1.4). Catalysed by TAG lipase / steryl ester hydrolase / phospholipase A2 / LPA acyltransferase: TDEL0B02320.
  Nicotinamide-beta-riboside <=> Nicotinamide. Nicotinamide-beta-riboside + Orthophosphate <=> Nicotinamide + alpha-D-Ribose 1-phosphate (R02294, EC 2.4.2.1). Catalysed by purine-nucleoside phosphorylase: TDEL0C02090.
  Nicotinamide-beta-riboside <=> Nicotinamide D-ribonucleotide. Nicotinamide D-ribonucleotide + H2O <=> Nicotinamide-beta-riboside + Orthophosphate (R02323, EC 3.1.3.-). Catalysed by IMP and pyridine-specific 5'-nucleotidase: TDEL0A03650; pyrimidine and pyridine-specific 5'-nucleotidase: TDEL0D06040.
  Nicotinamide D-ribonucleotide <=> NAD+. NAD+ + H2O <=> AMP + Nicotinamide D-ribonucleotide (R00103, EC 3.6.1.22). Catalysed by NAD+ diphosphatase: TDEL0E05240.
  Nicotinamide D-ribonucleotide <=> NAD+. ATP + Nicotinamide D-ribonucleotide <=> Diphosphate + NAD+ (R00137, EC 2.7.7.1, 2.7.7.18). Catalysed by nicotinamide mononucleotide adenylyltransferase: TDEL0D03050; nicotinamide-nucleotide adenylyltransferase: TDEL0C06760.
  Nicotinamide-beta-riboside <=> Nicotinamide D-ribonucleotide. ATP + Nicotinamide-beta-riboside <=> ADP + Nicotinamide D-ribonucleotide (R02324, EC 2.7.1.22). Catalysed by nicotinamide/nicotinate riboside kinase: TDEL0B05020.
  Deoxycytidine <=> Deoxyuridine. Deoxycytidine + H2O <=> Deoxyuridine + Ammonia (R02485, EC 3.5.4.5). Catalysed by cytidine deaminase: TDEL0F05150.
  Deoxyuridine <=> dUMP. dUMP + H2O <=> Deoxyuridine + Orthophosphate (R02102, EC 3.1.3.89). Catalysed by 5'-deoxynucleotidase: TDEL0B03970.
  Deoxyuridine <=> Uracil. Deoxyuridine + Orthophosphate <=> Uracil + 2-Deoxy-D-ribose 1-phosphate (R02484, EC 2.4.2.1). Catalysed by purine-nucleoside phosphorylase: TDEL0C02090.
  (R)-S-Lactoylglutathione <=> Methylglyoxal. (R)-S-Lactoylglutathione <=> Glutathione + Methylglyoxal (R02530, EC 4.4.1.5). Catalysed by lactoylglutathione lyase: TDEL0A07190 (TDEL_0A07190).
  N-Trimethyl-2-aminoethylphosphonate <=> CMP-N-trimethyl-2-aminoethylphosphonate. CTP + N-Trimethyl-2-aminoethylphosphonate <=> Diphosphate + CMP-N-trimethyl-2-aminoethylphosphonate (R02590, EC 2.7.7.15). Catalysed by choline-phosphate cytidylyltransferase: TDEL0E04920.
  CMP-N-trimethyl-2-aminoethylphosphonate <=> Diacylglyceryl-N-trimethyl-2-aminoethylphosphonate. CMP-N-trimethyl-2-aminoethylphosphonate + 1,2-Diacyl-sn-glycerol <=> CMP + Diacylglyceryl-N-trimethyl-2-aminoethylphosphonate (R04922, EC 2.7.8.2). Catalysed by diacylglycerol cholinephosphotransferase: TDEL0B05000.
  beta-D-Fructose 6-phosphate <=> alpha-D-Glucose 6-phosphate. alpha-D-Glucose 6-phosphate <=> beta-D-Fructose 6-phosphate (R02740, EC 5.3.1.9). Catalysed by glucose-6-phosphate isomerase: TDEL0B02990.
  2-Deoxy-D-ribose 5-phosphate <=> Deoxyribose. 2-Deoxy-D-ribose 5-phosphate + ADP <=> Deoxyribose + ATP (R02750, EC 2.7.1.15). Catalysed by ribokinase: TDEL0C05630.
  3-Oxoacyl-[acyl-carrier protein] <=> (3R)-3-Hydroxyacyl-[acyl-carrier protein]. (3R)-3-Hydroxyacyl-[acyl-carrier protein] + NADP+ <=> 3-Oxoacyl-[acyl-carrier protein] + NADPH + H+ (R02767, EC 1.1.1.100). Catalysed by 3-oxoacyl-[acyl-carrier protein] reductase: TDEL0B06780.
  (3R)-3-Hydroxyacyl-[acyl-carrier protein] <=> trans-2,3-Dehydroacyl-[acyl-carrier protein]. (3R)-3-Hydroxyacyl-[acyl-carrier protein] <=> trans-2,3-Dehydroacyl-[acyl-carrier protein] + H2O (R10208, EC 4.2.1.-). Catalysed by 3-hydroxyacyl-thioester dehydratase, fungi type: TDEL0E02860.
  XTP <=> Xanthosine 5'-phosphate. XTP + H2O <=> Xanthosine 5'-phosphate + Diphosphate (R02720, EC 3.6.1.66). Catalysed by XTP/dITP diphosphohydrolase: TDEL0F00410.
  Pantetheine <=> Pantetheine 4'-phosphate. ATP + Pantetheine <=> ADP + Pantetheine 4'-phosphate (R02971, EC 2.7.1.33). Catalysed by type II pantothenate kinase: TDEL0C06850.
  3-Mercaptolactate <=> Mercaptopyruvate. 3-Mercaptolactate + NAD+ <=> Mercaptopyruvate + NADH + H+ (R03104, EC 1.1.1.27). Catalysed by L-lactate dehydrogenase: TDEL0C07030, TDEL0F00140, TDEL0H04490.
  O-Acetyl-L-homoserine <=> L-Cystathionine. O-Acetyl-L-homoserine + L-Cysteine <=> L-Cystathionine + Acetate (R03217, EC 2.5.1.48). Catalysed by cystathionine gamma-synthase: TDEL0D00610, TDEL0E05710.
  4-Trimethylammoniobutanal <=> 4-Trimethylammoniobutanoate. 4-Trimethylammoniobutanal + NAD+ + H2O <=> 4-Trimethylammoniobutanoate + NADH + H+ (R03283, EC 1.2.1.3). Catalysed by aldehyde dehydrogenase (NAD+): TDEL0A02140, TDEL0B03240, TDEL0G02690, TDEL0H01830, TDEL0H04450.
  2-Hydroxyglutarate <=> 2-Oxoglutarate. 2-Hydroxyglutarate + FAD <=> 2-Oxoglutarate + FADH2 (R03534, EC 1.1.99.2). Catalysed by 2-hydroxyglutarate dehydrogenase: TDEL0G02630 (TDEL_0G02630).
  Carbamate <=> Carbamoyl phosphate. ATP + Carbamate <=> ADP + Carbamoyl phosphate (R01395, EC 6.3.5.5). Catalysed by carbamoyl-phosphate synthase large subunit: TDEL0C03570; carbamoyl-phosphate synthase small subunit: TDEL0B03330; carbamoyl-phosphate synthase / aspartate carbamoyltransferase: TDEL0H01050.
  Linoleate <=> Phosphatidylcholine. Phosphatidylcholine + H2O <=> 1-Acyl-sn-glycero-3-phosphocholine + Linoleate (R07064, EC 3.1.1.4). Catalysed by TAG lipase / steryl ester hydrolase / phospholipase A2 / LPA acyltransferase: TDEL0B02320.
  Glutaminyl-tRNA <=> L-Glutamine. ATP + L-Glutamine + tRNA(Gln) <=> AMP + Diphosphate + Glutaminyl-tRNA (R03652, EC 6.1.1.18). Catalysed by glutaminyl-tRNA synthetase: TDEL0G04190 (TDEL_0G04190).
  Phylloquinone <=> Phylloquinol. Phylloquinone + NADH + H+ <=> Phylloquinol + NAD+ (R03816, EC 1.6.5.2). Catalysed by NAD(P)H dehydrogenase (quinone): TDEL0B05840, TDEL0D03640.
  Tryparedoxin <=> Tryparedoxin disulfide. 2'-Deoxyribonucleoside diphosphate + Tryparedoxin disulfide + H2O <=> Ribonucleoside diphosphate + Tryparedoxin (R08363, EC 1.17.4.1). Catalysed by ribonucleoside-diphosphate reductase subunit M1: TDEL0A05600, TDEL0H01880; ribonucleoside-diphosphate reductase subunit M2: TDEL0E04490.
  Protein lysine <=> Protein N6-methyl-L-lysine. Protein lysine + S-Adenosyl-L-methionine <=> Protein N6-methyl-L-lysine + S-Adenosyl-L-homocysteine (R03875, EC 2.1.1.354, 2.1.1.359, 2.1.1.360, 2.1.1.59). Catalysed by [histone H3]-lysine4 N-trimethyltransferase SETD1: TDEL0B05100 (TDEL_0B05100); [histone H3]-lysine79 N-trimethyltransferase: TDEL0A04190 (TDEL_0A04190); [cytochrome c]-lysine N-methyltransferase: TDEL0E02050 (TDEL_0E02050); [histone H3]-lysine36 N-trimethyltransferase: TDEL0G02090 (TDEL_0G02090).
  Protein N6-methyl-L-lysine <=> Protein N6,N6-dimethyl-L-lysine. S-Adenosyl-L-methionine + Protein N6-methyl-L-lysine <=> S-Adenosyl-L-homocysteine + Protein N6,N6-dimethyl-L-lysine (R04866, EC 2.1.1.354, 2.1.1.359, 2.1.1.360, 2.1.1.59). Catalysed by [histone H3]-lysine4 N-trimethyltransferase SETD1: TDEL0B05100; [histone H3]-lysine79 N-trimethyltransferase: TDEL0A04190; [cytochrome c]-lysine N-methyltransferase: TDEL0E02050; [histone H3]-lysine36 N-trimethyltransferase: TDEL0G02090.
  Protein N6,N6-dimethyl-L-lysine <=> Protein N6,N6,N6-trimethyl-L-lysine. S-Adenosyl-L-methionine + Protein N6,N6-dimethyl-L-lysine <=> S-Adenosyl-L-homocysteine + Protein N6,N6,N6-trimethyl-L-lysine (R04867, EC 2.1.1.354, 2.1.1.359, 2.1.1.360, 2.1.1.59). Catalysed by [histone H3]-lysine4 N-trimethyltransferase SETD1: TDEL0B05100; [histone H3]-lysine79 N-trimethyltransferase: TDEL0A04190; [cytochrome c]-lysine N-methyltransferase: TDEL0E02050; [histone H3]-lysine36 N-trimethyltransferase: TDEL0G02090.
  Glutaminyl-tRNA <=> L-Glutamyl-tRNA(Gln). Glutaminyl-tRNA + L-Glutamate + Orthophosphate + ADP <=> L-Glutamyl-tRNA(Gln) + L-Glutamine + ATP + H2O (R03905, EC 6.3.5.7). Catalysed by aspartyl-tRNA(Asn)/glutamyl-tRNA(Gln) amidotransferase subunit A: TDEL0G00580 (TDEL_0G00580); aspartyl-tRNA(Asn)/glutamyl-tRNA(Gln) amidotransferase subunit B: TDEL0C02630 (TDEL_0C02630); glutamyl-tRNA(Gln) amidotransferase subunit F: TDEL0F03290 (TDEL_0F03290).
  alpha-D-Galactosyl-(1->4)-beta-D-galactosyl-(1->4)-beta-D-glucosyl-(1<->1)-ceramide <=> Lactosylceramide. alpha-D-Galactosyl-(1->4)-beta-D-galactosyl-(1->4)-beta-D-glucosyl-(1<->1)-ceramide + H2O <=> D-Galactose + Lactosylceramide (R03618, EC 3.2.1.22). Catalysed by alpha-galactosidase: TDEL0E00170.
  2-Aminoethylphosphonate <=> CMP-2-aminoethylphosphonate. CTP + 2-Aminoethylphosphonate <=> Diphosphate + CMP-2-aminoethylphosphonate (R04247, EC 2.7.7.14). Catalysed by ethanolamine-phosphate cytidylyltransferase: TDEL0D03070.
  O-1-Alk-1-enyl-2-acyl-sn-glycero-3-phosphoethanolamine <=> 2-Acyl-1-(1-alkenyl)-sn-glycero-3-phosphate. O-1-Alk-1-enyl-2-acyl-sn-glycero-3-phosphoethanolamine + H2O <=> 2-Acyl-1-(1-alkenyl)-sn-glycero-3-phosphate + Ethanolamine (R07385, EC 3.1.4.4). Catalysed by phospholipase D1/2: TDEL0D01270.
  Phosphatidylinositol-3,4,5-trisphosphate <=> 1-Phosphatidyl-D-myo-inositol 4,5-bisphosphate. Phosphatidylinositol-3,4,5-trisphosphate + H2O <=> 1-Phosphatidyl-D-myo-inositol 4,5-bisphosphate + Orthophosphate (R04513, EC 3.1.3.67). Catalysed by phosphatidylinositol-3,4,5-trisphosphate 3-phosphatase and dual-specificity protein phosphatase PTEN: TDEL0B05030.
  5-Hydroxyindoleacetaldehyde <=> 5-Hydroxyindoleacetate. 5-Hydroxyindoleacetaldehyde + NAD+ + H2O <=> 5-Hydroxyindoleacetate + H+ + NADH (R04903, EC 1.2.1.3). Catalysed by aldehyde dehydrogenase (NAD+): TDEL0A02140, TDEL0B03240, TDEL0G02690, TDEL0H01830, TDEL0H04450.
  Se-Methyl-L-selenocysteine <=> Methaneselenol. Se-Methyl-L-selenocysteine + H2O <=> Pyruvate + Ammonia + Methaneselenol (R09366, EC 4.4.1.1). Catalysed by cystathionine gamma-lyase: TDEL0H03530.
  L-Selenocysteine <=> L-Selenocystathionine. O-Phosphorylhomoserine + L-Selenocysteine <=> L-Selenocystathionine + Orthophosphate (R04944, EC 2.5.1.48). Catalysed by cystathionine gamma-synthase: TDEL0D00610, TDEL0E05710.
  L-Selenocystathionine <=> Selenohomocysteine. L-Selenocystathionine + H2O <=> Selenohomocysteine + Ammonia + Pyruvate (R04941, EC 4.4.1.13). Catalysed by cysteine-S-conjugate beta-lyase: TDEL0B04660, TDEL0D06630.
  Selenohomocysteine <=> L-Selenomethionine. Selenohomocysteine + 5-Methyltetrahydropteroyltri-L-glutamate <=> L-Selenomethionine + Tetrahydropteroyltri-L-glutamate (R09365, EC 2.1.1.14). Catalysed by 5-methyltetrahydropteroyltriglutamate--homocysteine methyltransferase: TDEL0C01690.
  L-Selenomethionine <=> Methaneselenol. L-Selenomethionine + H2O <=> Methaneselenol + Ammonia + 2-Oxobutanoate (R04770, EC 4.4.1.1). Catalysed by cystathionine gamma-lyase: TDEL0H03530.
  L-Selenomethionine <=> Selenomethionyl-tRNA(Met). ATP + L-Selenomethionine + tRNA(Met) <=> AMP + Diphosphate + Selenomethionyl-tRNA(Met) (R04773, EC 6.1.1.10). Catalysed by methionyl-tRNA synthetase: TDEL0E04530 (TDEL_0E04530), TDEL0G00660 (TDEL_0G00660).
  L-Selenocysteine <=> L-Selenocystathionine. O-Succinyl-L-homoserine + L-Selenocysteine <=> L-Selenocystathionine + Succinate (R04946, EC 2.5.1.48). Catalysed by cystathionine gamma-synthase: TDEL0D00610, TDEL0E05710.
  trans-3-Chloroacrylic acid <=> trans-3-Chloroallyl aldehyde. trans-3-Chloroallyl aldehyde + H2O <=> trans-3-Chloroacrylic acid + 2 H+ (R05237, EC 1.2.1.3). Catalysed by aldehyde dehydrogenase (NAD+): TDEL0A02140, TDEL0B03240, TDEL0G02690, TDEL0H01830, TDEL0H04450.
  trans-3-Chloroallyl aldehyde <=> trans-3-Chloro-2-propene-1-ol. trans-3-Chloro-2-propene-1-ol + NAD+ <=> trans-3-Chloroallyl aldehyde + NADH + H+ (R05233, EC 1.1.1.1). Catalysed by S-(hydroxymethyl)glutathione dehydrogenase / alcohol dehydrogenase: TDEL0C01980; alcohol dehydrogenase, propanol-preferring: TDEL0A02560, TDEL0D05050, TDEL0F03190; alcohol dehydrogenase: TDEL0G04790.
  cis-3-Chloroacrylic acid <=> cis-3-Chloroallyl aldehyde. cis-3-Chloroallyl aldehyde + H2O <=> cis-3-Chloroacrylic acid + 2 H+ (R05238, EC 1.2.1.3). Catalysed by aldehyde dehydrogenase (NAD+): TDEL0A02140, TDEL0B03240, TDEL0G02690, TDEL0H01830, TDEL0H04450.
  cis-3-Chloroallyl aldehyde <=> cis-3-Chloro-2-propene-1-ol. cis-3-Chloro-2-propene-1-ol + NAD+ <=> cis-3-Chloroallyl aldehyde + NADH + H+ (R05234, EC 1.1.1.1). Catalysed by S-(hydroxymethyl)glutathione dehydrogenase / alcohol dehydrogenase: TDEL0C01980; alcohol dehydrogenase, propanol-preferring: TDEL0A02560, TDEL0D05050, TDEL0F03190; alcohol dehydrogenase: TDEL0G04790.
  Chloroacetic acid <=> Chloroacetaldehyde. Chloroacetaldehyde + NAD+ + H2O <=> Chloroacetic acid + NADH + H+ (R05286, EC 1.2.1.3). Catalysed by aldehyde dehydrogenase (NAD+): TDEL0A02140, TDEL0B03240, TDEL0G02690, TDEL0H01830, TDEL0H04450.
  cis-2-Chloro-4-carboxymethylenebut-2-en-1,4-olide <=> 2-Chloromaleylacetate. cis-2-Chloro-4-carboxymethylenebut-2-en-1,4-olide + H2O <=> 2-Chloromaleylacetate (R05511, EC 3.1.1.45). Catalysed by carboxymethylenebutenolidase: TDEL0G03090.
  1-Phosphatidyl-1D-myo-inositol 3,5-bisphosphate <=> 1-Phosphatidyl-1D-myo-inositol 3-phosphate. ATP + 1-Phosphatidyl-1D-myo-inositol 3-phosphate <=> ADP + 1-Phosphatidyl-1D-myo-inositol 3,5-bisphosphate (R05802, EC 2.7.1.150). Catalysed by 1-phosphatidylinositol-3-phosphate 5-kinase: TDEL0D02300 (TDEL_0D02300).
  L-Allothreonine <=> Glycine. L-Allothreonine <=> Glycine + Acetaldehyde (R06171, EC 4.1.2.48). Catalysed by threonine aldolase: TDEL0C02500.
  D-Arabitol <=> D-Ribulose. D-Arabitol + NAD+ <=> D-Ribulose + NADH + H+ (R07134, EC 1.1.1.250). Catalysed by D-arabinitol 2-dehydrogenase: TDEL0B05590 (TDEL_0B05590).
  D-Sorbitol <=> L-Sorbose. D-Sorbitol + NADP+ <=> L-Sorbose + NADPH + H+ (R07346, EC 1.1.1.289). Catalysed by sorbose reductase: TDEL0B02360 (TDEL_0B02360), TDEL0H00150 (TDEL_0H00150), TDEL0H04540 (TDEL_0H04540).
  1-(1-Alkenyl)-sn-glycero-3-phosphoethanolamine <=> O-1-Alk-1-enyl-2-acyl-sn-glycero-3-phosphoethanolamine. O-1-Alk-1-enyl-2-acyl-sn-glycero-3-phosphoethanolamine + H2O <=> 1-(1-Alkenyl)-sn-glycero-3-phosphoethanolamine + Carboxylate (R07379, EC 3.1.1.4). Catalysed by TAG lipase / steryl ester hydrolase / phospholipase A2 / LPA acyltransferase: TDEL0B02320.
  4-Fluoromuconolactone <=> 2-Maleylacetate. 4-Fluoromuconolactone + H2O <=> 2-Maleylacetate + Hydrofluoric acid (R08121, EC 3.1.1.45). Catalysed by carboxymethylenebutenolidase: TDEL0G03090.
  Links Long-chain acyl-CoA and CoA. Long-chain acyl-CoA + H2O <=> Long-chain fatty acid + CoA (R09450, EC 3.1.2.2). Catalysed by acyl-coenzyme A thioesterase 1/2/4: TDEL0E04960.
  Phosphatidylinositol-3,4,5-trisphosphate <=> 1-Phosphatidyl-1D-myo-inositol 3,4-bisphosphate. Phosphatidylinositol-3,4,5-trisphosphate + H2O <=> 1-Phosphatidyl-1D-myo-inositol 3,4-bisphosphate + Orthophosphate (R09827, EC 3.1.3.36). Catalysed by synaptojanin: TDEL0F01260, TDEL0H03050.
  Very-long-chain (3R)-3-hydroxyacyl-CoA <=> Very-long-chain 3-oxoacyl-CoA. Very-long-chain (3R)-3-hydroxyacyl-CoA + NADP+ <=> Very-long-chain 3-oxoacyl-CoA + NADPH + H+ (R10826, EC 1.1.1.330). Catalysed by 17beta-estradiol 17-dehydrogenase / very-long-chain 3-oxoacyl-CoA reductase: TDEL0B01260.
  Very-long-chain (3R)-3-hydroxyacyl-CoA <=> Very-long-chain trans-2,3-dehydroacyl-CoA. Very-long-chain (3R)-3-hydroxyacyl-CoA <=> Very-long-chain trans-2,3-dehydroacyl-CoA + H2O (R10827, EC 4.2.1.134). Catalysed by very-long-chain (3R)-3-hydroxyacyl-CoA dehydratase: TDEL0D01380 (TDEL_0D01380).
  L-Allothreonine <=> L-2-Amino-3-oxobutanoic acid. L-Allothreonine + NADP+ <=> L-2-Amino-3-oxobutanoic acid + NADPH + H+ (R10851, EC 1.1.1.381). Catalysed by 3-hydroxy acid dehydrogenase / malonic semialdehyde reductase: TDEL0B03570.
  1-Phosphatidyl-1D-myo-inositol 3,5-bisphosphate <=> 1-Phosphatidyl-1D-myo-inositol 5-phosphate. 1-Phosphatidyl-1D-myo-inositol 3,5-bisphosphate + H2O <=> 1-Phosphatidyl-1D-myo-inositol 5-phosphate + Orthophosphate (R10928, EC 3.1.3.95). Catalysed by myotubularin-related protein 6/7/8: TDEL0C03540 (TDEL_0C03540).
  (S)-2-Aminobutanoate <=> 2-Oxobutanoate. (S)-2-Aminobutanoate + 2-Oxoglutarate <=> 2-Oxobutanoate + L-Glutamate (R10991, EC 2.6.1.42). Catalysed by branched-chain amino acid aminotransferase: TDEL0D00280.
  (S)-2-Aminobutanoate <=> gamma-L-Glutamyl-L-2-aminobutyrate. ATP + L-Glutamate + (S)-2-Aminobutanoate <=> ADP + Orthophosphate + gamma-L-Glutamyl-L-2-aminobutyrate (R10993, EC 6.3.2.2). Catalysed by glutamate---cysteine ligase catalytic subunit: TDEL0D01340.
  gamma-L-Glutamyl-L-2-aminobutyrate <=> Ophthalmate. ATP + gamma-L-Glutamyl-L-2-aminobutyrate + Glycine <=> ADP + Orthophosphate + Ophthalmate (R10994, EC 6.3.2.3). Catalysed by glutathione synthase: TDEL0H03690.
  Isomaltose <=> D-Glucose. Isomaltose + H2O <=> alpha-D-Glucose + D-Glucose (R01718, EC 3.2.1.10). Catalysed by oligo-1,6-glucosidase: TDEL0A00110, TDEL0B07670, TDEL0D06530.
  1-Phosphatidyl-1D-myo-inositol 3,5-bisphosphate <=> 1-Phosphatidyl-1D-myo-inositol 3-phosphate. 1-Phosphatidyl-1D-myo-inositol 3,5-bisphosphate + H2O <=> 1-Phosphatidyl-1D-myo-inositol 3-phosphate + Orthophosphate (R12124, EC 3.1.3.-). Catalysed by phosphatidylinositol 3,5-bisphosphate 5-phosphatase: TDEL0A00330 (TDEL_0A00330).
  Polyprenol <=> Dolichol. Dolichol + NADP+ <=> Polyprenol + NADPH + H+ (R12299, EC 1.3.1.94). Catalysed by 3-oxo-5-alpha-steroid 4-dehydrogenase 3 / polyprenol reductase: TDEL0H02090.
  Dolichol <=> Dolichyl phosphate. CTP + Dolichol <=> CDP + Dolichyl phosphate (R01018, EC 2.7.1.108). Catalysed by dolichol kinase: TDEL0B06490 (TDEL_0B06490).
  Dolichal <=> ditrans,polycis-Polyprenal. Dolichal + NADP+ <=> ditrans,polycis-Polyprenal + NADPH + H+ (R13444, EC 1.3.1.94). Catalysed by 3-oxo-5-alpha-steroid 4-dehydrogenase 3 / polyprenol reductase: TDEL0H02090.
  C22972 <=> C22966 + Hexadecanoic acid. C22972 + H2O <=> C22966 + Hexadecanoic acid (R12687, EC 3.-.-.-). Catalysed by GPI inositol-deacylase: TDEL0C00720.
  C22966 <=> C22967. C22966 + H2O <=> C22967 + Unsaturated fatty acid (R13395, EC 3.1.1.-). Catalysed by post-GPI attachment to proteins factor 3: TDEL0C06300.
  beta-D-Fructose 2,6-bisphosphate <=> D-Fructose 6-phosphate. ATP + D-Fructose 6-phosphate <=> ADP + beta-D-Fructose 2,6-bisphosphate (R13202, EC 2.7.1.105). Catalysed by 6-phosphofructo-2-kinase: TDEL0A00450 (TDEL_0A00450), TDEL0C03970 (TDEL_0C03970).
  Acyl-[acyl-carrier protein] + Malonyl-[acyl-carrier protein] <=> 3-Oxoacyl-[acyl-carrier protein] + CO2 + Acyl-carrier protein (R02768, EC 2.3.1.179). Catalysed by 3-oxoacyl-[acyl-carrier-protein] synthase II: TDEL0H02010.

Other genes on the map:
  TDEL0B05350 (TDEL_0B05350): hypothetical protein [K00411; EC 7.1.1.8]
  TDEL0B02570 (TDEL_0B02570): hypothetical protein [K00413]
  TDEL0C03470 (TDEL_0C03470): hypothetical protein [K00414]
  TDEL0H00230 (TDEL_0H00230): hypothetical protein [K00415]
  TDEL0H02570 (TDEL_0H02570): hypothetical protein [K00416]
  TDEL0C06870 (TDEL_0C06870): hypothetical protein [K00417]
  TDEL0C03770 (TDEL_0C03770): hypothetical protein [K00418]
  TDEL0E04400 (TDEL_0E04400): hypothetical protein [K00419]
  TDEL0A02950 (TDEL_0A02950): hypothetical protein [K00420]
  TDEL0E03250 (TDEL_0E03250): hypothetical protein [K00507; EC 1.14.19.1]
  TDEL0G03650 (TDEL_0G03650): hypothetical protein [K00507; EC 1.14.19.1]
  TDEL0F02310 (TDEL_0F02310): hypothetical protein [K01535; EC 7.1.2.1]
  TDEL0E02670 (TDEL_0E02670): hypothetical protein [K01549]
  TDEL0B02970 (TDEL_0B02970): hypothetical protein [K02127]
  TDEL0C02950 (TDEL_0C02950): hypothetical protein [K02132]
  TDEL0H00640 (TDEL_0H00640): hypothetical protein [K02133; EC 7.1.2.2]
  TDEL0D04090 (TDEL_0D04090): hypothetical protein [K02134]
  TDEL0G04650 (TDEL_0G04650): hypothetical protein [K02135]
  TDEL0D03840 (TDEL_0D03840): hypothetical protein [K02136]
  TDEL0E03120 (TDEL_0E03120): hypothetical protein [K02137]
  TDEL0B07500 (TDEL_0B07500): hypothetical protein [K02138]
  TDEL0D02500 (TDEL_0D02500): hypothetical protein [K02139]
  TDEL0F01100 (TDEL_0F01100): hypothetical protein [K02140]
  TDEL0G03790 (TDEL_0G03790): hypothetical protein [K02141]
  TDEL0D00620 (TDEL_0D00620): hypothetical protein [K02142]
  TDEL0A04720 (TDEL_0A04720): hypothetical protein [K02143]
  TDEL0D04950 (TDEL_0D04950): hypothetical protein [K02143]
  TDEL0C03140 (TDEL_0C03140): hypothetical protein [K02144]
  TDEL0H01420 (TDEL_0H01420): hypothetical protein [K02145; EC 7.1.2.2]
  TDEL0D00800 (TDEL_0D00800): hypothetical protein [K02146]
  TDEL0C05260 (TDEL_0C05260): hypothetical protein [K02147]
  TDEL0B07280 (TDEL_0B07280): hypothetical protein [K02148]
  TDEL0A03820 (TDEL_0A03820): hypothetical protein [K02149]
  TDEL0H03880 (TDEL_0H03880): hypothetical protein [K02150]
  TDEL0D02940 (TDEL_0D02940): hypothetical protein [K02151]
  TDEL0E03230 (TDEL_0E03230): hypothetical protein [K02152]
  TDEL0B05930 (TDEL_0B05930): hypothetical protein [K02153]
  TDEL0A06620 (TDEL_0A06620): hypothetical protein [K02154]
  TDEL0B07100 (TDEL_0B07100): hypothetical protein [K02154]
  TDEL0A06730 (TDEL_0A06730): hypothetical protein [K02155]
  TDEL0B05420 (TDEL_0B05420): hypothetical protein [K02155]
  TDEL0A05870 (TDEL_0A05870): hypothetical protein [K02258]
  TDEL0E04240 (TDEL_0E04240): hypothetical protein [K02260]
  TDEL0C04030 (TDEL_0C04030): hypothetical protein [K02263]
  TDEL0E03460 (TDEL_0E03460): hypothetical protein [K02264]
  TDEL0B04630 (TDEL_0B04630): hypothetical protein [K02265]
  TDEL0B04600 (TDEL_0B04600): hypothetical protein [K02266]
  TDEL0G03360 (TDEL_0G03360): hypothetical protein [K02267]
  TDEL0B00900 (TDEL_0B00900): hypothetical protein [K02269]
  TDEL0E01130 (TDEL_0E01130): hypothetical protein [K02269]
  TDEL0E01140 (TDEL_0E01140): hypothetical protein [K02272]
  TDEL0G03520 (TDEL_0G03520): hypothetical protein [K03372; EC 2.3.1.-]
  TDEL0E03560 (TDEL_0E03560): hypothetical protein [K03661]
  TDEL0B00230 (TDEL_0B00230): hypothetical protein [K03885; EC 1.6.5.9]
  TDEL0D02260 (TDEL_0D02260): hypothetical protein [K03885; EC 1.6.5.9]
  TDEL0G03120 (TDEL_0G03120): hypothetical protein [K03885; EC 1.6.5.9]
  TDEL0H01350 (TDEL_0H01350): hypothetical protein [K03955]
  TDEL0F03880 (TDEL_0F03880): hypothetical protein [K05289]
  TDEL0E02520 (TDEL_0E02520): hypothetical protein [K05290]
  TDEL0A04080 (TDEL_0A04080): hypothetical protein [K05291]
  TDEL0G00710 (TDEL_0G00710): hypothetical protein [K05292]
  TDEL0H00330 (TDEL_0H00330): hypothetical protein [K05293]
  TDEL0B01370 (TDEL_0B01370): hypothetical protein [K05529; EC 2.4.1.232]
  TDEL0B00560 (TDEL_0B00560): hypothetical protein [K05530; EC 2.4.1.-]
  TDEL0B01650 (TDEL_0B01650): hypothetical protein [K05531; EC 2.4.1.-]
  TDEL0G01950 (TDEL_0G01950): hypothetical protein [K05532; EC 2.4.1.-]
  TDEL0C02600 (TDEL_0C02600): hypothetical protein [K05533; EC 2.4.1.-]
  TDEL0F00310 (TDEL_0F00310): hypothetical protein [K05534; EC 2.4.1.-]
  TDEL0C03020 (TDEL_0C03020): hypothetical protein [K05535; EC 2.4.1.-]
  TDEL0D04330 (TDEL_0D04330): hypothetical protein [K05535; EC 2.4.1.-]
  TDEL0C02570 (TDEL_0C02570): hypothetical protein [K08738]
  TDEL0E01510 (TDEL_0E01510): hypothetical protein [K10256; EC 1.14.19.6, 1.14.19.22]
  TDEL0C03610 (TDEL_0C03610): hypothetical protein [K19029; EC 2.7.1.105, 3.1.3.46]
  TDEL0D02730 (TDEL_0D02730): hypothetical protein [K19030; EC 2.7.1.105, 3.1.3.46]
  TDEL0B00840 (TDEL_0B00840): hypothetical protein [K22337]
  TDEL0G01550 (TDEL_0G01550): hypothetical protein [K25162]

Modules complete in this genome:
  Valine/isoleucine biosynthesis, pyruvate => valine / 2-oxobutanoate => isoleucine (M00019)
  Serine biosynthesis, glycerate-3P => serine (M00020)
  Shikimate pathway, phosphoenolpyruvate + erythrose-4P => chorismate (M00022)
  Tryptophan biosynthesis, chorismate => tryptophan (M00023)
  Phenylalanine biosynthesis, chorismate => phenylpyruvate => phenylalanine (M00024)
  Tyrosine biosynthesis, chorismate => HPP => tyrosine (M00025)
  GABA (gamma-Aminobutyrate) shunt (M00027)
  C10-C20 isoprenoid biosynthesis, non-plant eukaryotes (M00367)
  Histidine biosynthesis, PRPP => histidine (M00026)
  Ornithine biosynthesis, glutamate => ornithine (M00028)
  Lysine biosynthesis, AAA pathway, 2-oxoglutarate => 2-aminoadipate => lysine (M00030)
  Ubiquinone biosynthesis, eukaryotes, 4-hydroxybenzoate + polyprenyl-PP => ubiquinone (M00128)
  De novo purine biosynthesis, PRPP + glutamine => IMP (M00048)
  Adenine ribonucleotide biosynthesis, IMP => ADP,ATP (M00049)
  Guanine ribonucleotide biosynthesis, IMP => GDP,GTP (M00050)
  De novo pyrimidine biosynthesis, glutamine (+ PRPP) => UMP (M00051)
  Pyrimidine ribonucleotide biosynthesis, UMP => UDP/UTP,CDP/CTP (M00052)
  Polyamine biosynthesis, arginine => ornithine => putrescine (M00134)
  Deoxyribonucleotide biosynthesis, ADP/GDP/CDP/UDP => dATP/dGTP/dCTP/dUTP (M00053)
  Methionine salvage pathway (M00034)
  beta-Oxidation, acyl-CoA synthesis (M00086)
  GPI-anchor biosynthesis, core oligosaccharide (M00065)
  C1-unit interconversion, eukaryotes (M00141)
  N-glycan precursor biosynthesis (M00055)
  Cysteine biosynthesis, homocysteine + serine => cysteine (M00338)
  Succinate dehydrogenase (ubiquinone) (M00148)
  Citrate cycle, first carbon oxidation, oxaloacetate => 2-oxoglutarate (M00010)
  Citrate cycle, second carbon oxidation, 2-oxoglutarate => oxaloacetate (M00011)
  Glyoxylate cycle (M00012)
  Glycolysis, core module involving three-carbon compounds (M00002)
  Gluconeogenesis, oxaloacetate => fructose-6P (M00003)
  Pentose phosphate pathway (Pentose phosphate cycle) (M00004)
  PRPP biosynthesis, ribose-5P => PRPP (M00005)
  Lysine biosynthesis, 2-oxoglutarate => 2-oxoadipate (M00433)
  Pentose phosphate pathway, oxidative phase, glucose-6P => ribulose-5P (M00006)
  Glycolysis (Embden-Meyerhof pathway), glucose => pyruvate (M00001)
  Fatty acid elongation in endoplasmic reticulum (M00415)
  Pentose phosphate pathway, non-oxidative phase, fructose-6P => ribose-5P (M00007)
  Citrate cycle (TCA cycle, Krebs cycle) (M00009)
  Ergocalciferol biosynthesis, FPP => ergosterol/ergocalciferol (M00102)
  Proline biosynthesis, glutamate => proline (M00015)
  Methionine biosynthesis, aspartate => homoserine => methionine (M00017)
  Threonine biosynthesis, aspartate => homoserine => threonine (M00018)
  Coenzyme A biosynthesis, pantothenate => CoA (M00120)
  C5 isoprenoid biosynthesis, mevalonate pathway (M00095)
  Acylglycerol degradation (M00098)
  Sphingosine degradation (M00100)
  Assimilatory sulfate reduction, sulfate => H2S (M00176)
  UDP-Glc biosynthesis, Glc => UDP-Glc (M00549)
  Glycine cleavage system (M00621)
  Galactose degradation, Leloir pathway, galactose => alpha-D-glucose-1P (M00632)
  UDP-Gal biosynthesis, Gal => UDP-Gal (M00554)
  N-glycosylation by oligosaccharyltransferase (M00072)
  N-glycan precursor trimming (M00073)
  N-glycan biosynthesis, high-mannose type (M00074)
  Isoleucine biosynthesis, threonine => 2-oxobutanoate => isoleucine (M00570)
  Leucine biosynthesis, 2-oxoisovalerate => 2-oxoisocaproate (M00432)
  Fatty acid biosynthesis, initiation (M00082)
  Fatty acid biosynthesis, elongation (M00083)
  Pyruvate oxidation, pyruvate => acetyl-CoA (M00307)
  Phosphatidylcholine (PC) biosynthesis, choline => PC (M00090)
  Phosphatidylcholine (PC) biosynthesis, PE => PC (M00091)
  Phosphatidylethanolamine (PE) biosynthesis, PA => PS => PE (M00093)
  Heme biosynthesis, animals and fungi, glycine => heme (M00868)
  Fatty acid biosynthesis in mitochondria, fungi (M00874)
  Arginine biosynthesis, ornithine => arginine (M00844)
  Glycogen degradation, glycogen => glucose-6P (M00855)
  Glycogen biosynthesis, glucose-1P => glycogen/starch (M00854)
  Lipoic acid biosynthesis, eukaryotes, octanoyl-ACP => dihydrolipoyl-H (M00882)
  Lipoic acid biosynthesis, octanoyl-CoA => dihydrolipoyl-E2 (M00884)
  UDP-GlcNAc biosynthesis, eukaryotes, Fru-6P => UDP-GlcNAc (M00892)
  Pyrimidine deoxyribonucleotide biosynthesis, UDP => dTTP (M00938)
  Proline degradation, proline => glutamate (M00970)
  Proline metabolism (M00972)
  Riboflavin biosynthesis, fungi, GTP => riboflavin/FMN/FAD (M00911)
  Pantothenate biosynthesis, 2-oxoisovalerate/spermine => pantothenate (M00913)
  NAD biosynthesis, tryptophan => quinolinate => NAD (M00912)
  Pyridoxal phosphate biosynthesis, R5P + glyceraldehyde-3P + glutamine => pyridoxal-P (M00916)
  Thiamine biosynthesis, pyridoxal-5P => TMP/thiamine/TPP (M00898)
  GDP-Man biosynthesis, Man => GDP-Man (M01015)
  GDP-Man biosynthesis, Fru-6P => GDP-Man (M01000)
